One subsystem of Lactobacillus taiwanensis strain 111z (Tjmoutinho/Lactobacillus), a genome-scale metabolic model of Lactobacillus taiwanensis: 6 reactions and 5 genes.
The model file names no subsystems; reactions are grouped by the subsystem or pathway that their identifiers have in BiGG, VMH, KEGG or MetaCyc, so a group may be only a fragment of its pathway.

reaction | equation | compartment | EC | gene rule | PMID
ATP:thiamine diphosphotransferase | ATP + Thiamin <-> AMP + TPP + H+ | cytosol | 2.7.6.2 | 508451_._16_._peg_._604 | -
ATP:thiamin-phosphate phosphotransferase | ATP + H+ + Thiamine phosphate <-> ADP + TPP | cytosol | 2.7.4.16 | 508451_._16_._peg_._64 | -
Thiamin hydrolase | H2O + Thiamin -> H+ + Toxopyrimidine + 4-Methyl-5--2-hydroxyethyl-thiazole | cytosol | 3.5.99.2 | 508451_._16_._peg_._295 | -
ATP:4-amino-5-hydroxymethyl-2-methylpyrimidine 5-phosphotransferase | ATP + Toxopyrimidine <-> ADP + H+ + 4-Amino-5-phosphomethyl-2-methylpyrimidine | cytosol | 2.7.1.49 | 508451_._16_._peg_._1599 | -
ATP:4-amino-2-methyl-5-phosphomethylpyrimidine phosphotransferase | ATP + H+ + 4-Amino-5-phosphomethyl-2-methylpyrimidine <-> ADP + 4-Amino-2-methyl-5-diphosphomethylpyrimidine | cytosol | 2.7.4.7 | 508451_._16_._peg_._1599 | -
1-Deoxy-D-xylulose-5-phosphate pyruvate-lyase (carboxylating) | Pyruvate + H+ + Glyceraldehyde3-phosphate -> CO2 + 1-deoxy-D-xylulose5-phosphate | cytosol | 2.2.1.7 | 508451_._16_._peg_._1803 | -

Subsystem: Thiamine metabolism